One subsystem of annotated_genome (rafaefarrukh/BSc_Thesis), a genome-scale metabolic model of an organism or community that the file does not name: 3 reactions and 4 genes.
The model file names no subsystems; reactions are grouped by the subsystem or pathway that their identifiers have in BiGG, VMH, KEGG or MetaCyc, so a group may be only a fragment of its pathway.

1. Isocitrate:NADP+ oxidoreductase (decarboxylating), EC 1.1.1.42
   NADP + Isocitrate -> NADPH + CO2 + 2-Oxoglutarate  (cytosol)
   Genes: BHNFPM_03209_gene

2. glutathione gamma-glutamylaminopeptidase, EC 3.4.19.13, 2.3.2.2
   H2O + GSH -> L-Glutamate + Cys-Gly  (cytosol)

3. L-cysteinylglycine dipeptidase, EC 3.4.13.-, 3.4.11.23, 3.4.13.18, 3.4.11.2, 3.4.11.1
   H2O + Cys-Gly <-> Glycine + L-Cysteine  (cytosol)
   Genes: BHNFPM_03275_gene and BHNFPM_03456_gene and BHNFPM_03564_gene

Genes: BHNFPM_03275_gene, BHNFPM_03456_gene, BHNFPM_03564_gene, BHNFPM_03209_gene

Subsystem: Glutathione metabolism